AAA027J17 (celawson87/reverseEcology): Porphyrin and chlorophyll metabolism
Organism: an organism or community that the file does not name
3 reactions and 3 genes.
The model file names no subsystems; reactions are grouped by the subsystem or pathway that their identifiers have in BiGG, VMH, KEGG or MetaCyc, so a group may be only a fragment of its pathway.

reaction | equation | compartment | EC | gene rule | PMID
(S)-4-Amino-5-oxopentanoate 4,5-aminomutase | 5-Aminolevulinate ⇌ L-Glutamate1-semialdehyde | cytosol | 5.4.3.8 | AAA027J17_CDS_1058 | -
Heme O synthase | Heme + Farnesyldiphosphate ⇌ hemeO | cytosol | 2.5.1.- | AAA027J17_CDS_1872 | -
L-Glutamate:tRNA(Glu) ligase (AMP-forming) | L-Glutamate + tRNA-Glu → L-Glutamyl-tRNA-Glu | cytosol | 6.1.1.17, 6.1.1.24 | AAA027J17_CDS_1834 | -